One subsystem of C_acetobutylicum (DriesClose/Validation-PaRMMoSaHN), a genome-scale metabolic model of an organism or community that the file does not name: 4 reactions and 1 gene.

- ATP + CoA + Propionate -> PPi + H+ + AMP + Propionyl-CoA in the cytosol. Propanoate:CoA ligase (AMP-forming) (EC 6.2.1.17), no gene assigned.
- ATP + Propionate -> PPi + Propionyladenylate in the cytosol. ATP:propanoate adenylyltransferase (EC 6.2.1.17), no gene assigned.
- CoA + Propionyladenylate -> H+ + AMP + Propionyl-CoA in the cytosol. Propionyladenylate:CoA propionyltransferase (EC 6.2.1.17), no gene assigned.
- Methylisocitrate <-> H2O + cis-2-Methylaconitate in the cytosol. (2S,3R)-3-Hydroxybutane-1,2,3-tricarboxylate hydro-lyase (EC 4.2.1.99), encoded by BCPNCO_05140.

Subsystem: 2-methylcitrate cycle I